Formation and hydrolysis of cholesterol esters in Homo sapiens
Subsystem of blankName (saracardoso/Metabolic_Models), a genome-scale metabolic model of Homo sapiens. It holds 173 reactions and 4 genes.

1. MAR03538, EC 3.1.1.13
   cholesterol-ester-laur + H2O → cholesterol + H+ + lauric acid  (lysosome)
   Genes: LIPA or CEL
   KEGG R02115; MetaNetX MNXR107315

2. MAR03539, EC 3.1.1.13
   cholesterol-ester-tridec + H2O → cholesterol + H+ + tridecylic acid  (lysosome)
   Genes: LIPA or CEL
   KEGG R02115; MetaNetX MNXR107315

3. MAR03540, EC 3.1.1.13
   cholesterol-ester-myrist + H2O → cholesterol + H+ + myristic acid  (lysosome)
   Genes: LIPA or CEL
   KEGG R02115; MetaNetX MNXR107315

4. MAR03541, EC 3.1.1.13
   cholesterol-ester-9-tetrade + H2O → (9E)-tetradecenoic acid + cholesterol + H+  (lysosome)
   Genes: LIPA or CEL
   KEGG R02115; MetaNetX MNXR107315

5. MAR03542, EC 3.1.1.13
   cholesterol-ester-7-tetrade + H2O → (7Z)-tetradecenoic acid + cholesterol + H+  (lysosome)
   Genes: LIPA or CEL
   KEGG R02115; MetaNetX MNXR107315

6. MAR03543, EC 3.1.1.13
   cholesterol-ester-5-tetra + H2O → cholesterol + H+ + physeteric acid  (lysosome)
   Genes: LIPA or CEL
   KEGG R02115; MetaNetX MNXR107315

7. MAR03544, EC 3.1.1.13
   cholesterol-ester-penta + H2O → cholesterol + H+ + pentadecylic acid  (lysosome)
   Genes: LIPA or CEL
   KEGG R02115; MetaNetX MNXR107315

8. MAR03545, EC 3.1.1.13
   cholesterol-ester-palm + H2O → cholesterol + H+ + palmitate  (lysosome)
   Genes: LIPA or CEL
   Evidence: PMID 11230747, 8112342
   KEGG R02115; MetaNetX MNXR105445, MNXR107315

9. MAR03546, EC 3.1.1.13
   cholesterol-ester-7-hexa + H2O → 7-palmitoleic acid + cholesterol + H+  (lysosome)
   Genes: LIPA or CEL
   KEGG R02115; MetaNetX MNXR107315

10. MAR03547, EC 3.1.1.13
   cholesterol-ester-palmn + H2O → cholesterol + H+ + palmitolate  (lysosome)
   Genes: LIPA or CEL
   KEGG R02115; MetaNetX MNXR105446

11. MAR03548, EC 3.1.1.13
   cholesterol-ester-hepta + H2O → cholesterol + H+ + margaric acid  (lysosome)
   Genes: LIPA or CEL
   KEGG R02115; MetaNetX MNXR107315

12. MAR03549, EC 3.1.1.13
   cholesterol-ester-10-hepta + H2O → (10Z)-heptadecenoic acid + cholesterol + H+  (lysosome)
   Genes: LIPA or CEL
   KEGG R02115; MetaNetX MNXR107315

13. MAR03550, EC 3.1.1.13
   cholesterol-ester-9-heptade + H2O → 9-heptadecylenic acid + cholesterol + H+  (lysosome)
   Genes: LIPA or CEL
   KEGG R02115; MetaNetX MNXR107315

14. MAR03551, EC 3.1.1.13
   cholesterol-ester-stea + H2O → cholesterol + H+ + stearate  (lysosome)
   Genes: LIPA or CEL
   Evidence: PMID 11230747, 8112342
   KEGG R02115; MetaNetX MNXR107315

15. MAR03552, EC 3.1.1.13
   cholesterol-ester-ol + H2O → cholesterol + H+ + oleate  (lysosome)
   Genes: LIPA or CEL
   Evidence: PMID 11230747, 8112342
   KEGG R02115; MetaNetX MNXR105447, MNXR107315

16. MAR03553, EC 3.1.1.13
   cholesterol-ester-13-octade + H2O → (13Z)-octadecenoic acid + cholesterol + H+  (lysosome)
   Genes: LIPA or CEL
   KEGG R02115; MetaNetX MNXR107315

17. MAR03554, EC 3.1.1.13
   cholesterol-ester-cis-vac + H2O → cholesterol + cis-vaccenic acid + H+  (lysosome)
   Genes: LIPA or CEL
   KEGG R02115; MetaNetX MNXR107315

18. MAR03555, EC 3.1.1.13
   cholesterol-ester-9-octa + H2O → cholesterol + elaidate + H+  (lysosome)
   Genes: LIPA or CEL
   KEGG R02115; MetaNetX MNXR107315

19. MAR03556, EC 3.1.1.13
   cholesterol-ester-7-octade + H2O → (7Z)-octadecenoic acid + cholesterol + H+  (lysosome)
   Genes: LIPA or CEL
   KEGG R02115; MetaNetX MNXR107315

20. MAR03557, EC 3.1.1.13
   cholesterol-ester-6,9-octa + H2O → (6Z,9Z)-octadecadienoic acid + cholesterol + H+  (lysosome)
   Genes: LIPA or CEL
   KEGG R02115; MetaNetX MNXR107315

21. MAR03558, EC 3.1.1.13
   cholesterol-ester-nanode + H2O → cholesterol + H+ + nonadecylic acid  (lysosome)
   Genes: LIPA or CEL
   KEGG R02115; MetaNetX MNXR107315

22. MAR03559, EC 3.1.1.13
   cholesterol-ester-eico + H2O → cholesterol + eicosanoate + H+  (lysosome)
   Genes: LIPA or CEL
   KEGG R02115; MetaNetX MNXR107315

23. MAR03560, EC 3.1.1.13
   cholesterol-ester-13-eicose + H2O → (13Z)-eicosenoic acid + cholesterol + H+  (lysosome)
   Genes: LIPA or CEL
   KEGG R02115; MetaNetX MNXR107315

24. MAR03561, EC 3.1.1.13
   cholesterol-ester-11-eico + H2O → cholesterol + cis-gondoic acid + H+  (lysosome)
   Genes: LIPA or CEL
   KEGG R02115; MetaNetX MNXR107315

25. MAR03562, EC 3.1.1.13
   cholesterol-ester-9-eicose + H2O → 9-eicosenoic acid + cholesterol + H+  (lysosome)
   Genes: LIPA or CEL
   KEGG R02115; MetaNetX MNXR107315

26. MAR03563, EC 3.1.1.13
   cholesterol-ester-8,11-eico + H2O → 8,11-eicosadienoic acid + cholesterol + H+  (lysosome)
   Genes: LIPA or CEL
   KEGG R02115; MetaNetX MNXR107315

27. MAR03564, EC 3.1.1.13
   cholesterol-ester-5,8,11-eico + H2O → cholesterol + H+ + mead acid  (lysosome)
   Genes: LIPA or CEL
   KEGG R02115; MetaNetX MNXR107315

28. MAR03565, EC 3.1.1.13
   cholesterol-ester-heneico + H2O → cholesterol + H+ + henicosanoic acid  (lysosome)
   Genes: LIPA or CEL
   KEGG R02115; MetaNetX MNXR107315

29. MAR03566, EC 3.1.1.13
   cholesterol-ester-docosa + H2O → behenic acid + cholesterol + H+  (lysosome)
   Genes: LIPA or CEL
   KEGG R02115; MetaNetX MNXR107315

30. MAR03567, EC 3.1.1.13
   cholesterol-ester-13-docose + H2O → cholesterol + cis-erucic acid + H+  (lysosome)
   Genes: LIPA or CEL
   KEGG R02115; MetaNetX MNXR107315

31. MAR03568, EC 3.1.1.13
   cholesterol-ester-11-docose + H2O → cholesterol + cis-cetoleic acid + H+  (lysosome)
   Genes: LIPA or CEL
   KEGG R02115; MetaNetX MNXR107315

32. MAR03569, EC 3.1.1.13
   cholesterol-ester-trico + H2O → cholesterol + H+ + tricosanoic acid  (lysosome)
   Genes: LIPA or CEL
   KEGG R02115; MetaNetX MNXR107315

33. MAR03570, EC 3.1.1.13
   cholesterol-ester-tetraco + H2O → cholesterol + H+ + lignocerate  (lysosome)
   Genes: LIPA or CEL
   KEGG R02115; MetaNetX MNXR107315

34. MAR03571, EC 3.1.1.13
   cholesterol-ester-15-tetra + H2O → cholesterol + H+ + nervonic acid  (lysosome)
   Genes: LIPA or CEL
   KEGG R02115; MetaNetX MNXR107315

35. MAR03572, EC 3.1.1.13
   cholesterol-ester-hexacosa + H2O → cerotic acid + cholesterol + H+  (lysosome)
   Genes: LIPA or CEL
   KEGG R02115; MetaNetX MNXR107315

36. MAR03573, EC 3.1.1.13
   cholesterol-ester-hexecose + H2O → cholesterol + H+ + ximenic acid  (lysosome)
   Genes: LIPA or CEL
   KEGG R02115; MetaNetX MNXR107315

37. MAR03574, EC 3.1.1.13
   cholesterol-ester-linolen + H2O → cholesterol + H+ + linolenate  (lysosome)
   Genes: LIPA or CEL
   KEGG R02115; MetaNetX MNXR107315

38. MAR03575, EC 3.1.1.13
   cholesterol-ester-6,9,12,15-octa + H2O → cholesterol + H+ + stearidonic acid  (lysosome)
   Genes: LIPA or CEL
   KEGG R02115; MetaNetX MNXR107315

39. MAR03576, EC 3.1.1.13
   cholesterol-ester-8,11,14,17-eico + H2O → cholesterol + H+ + omega-3-arachidonic acid  (lysosome)
   Genes: LIPA or CEL
   KEGG R02115; MetaNetX MNXR107315

40. MAR03577, EC 3.1.1.13
   cholesterol-ester-5,8,11,14,17-eico + H2O → cholesterol + EPA + H+  (lysosome)
   Genes: LIPA or CEL
   KEGG R02115; MetaNetX MNXR107315

41. MAR03578, EC 3.1.1.13
   cholesterol-ester-7,10,13,16,19-docosa + H2O → cholesterol + DPA + H+  (lysosome)
   Genes: LIPA or CEL
   KEGG R02115; MetaNetX MNXR107315

42. MAR03579, EC 3.1.1.13
   cholesterol-ester-9,12,15,18,21-tetra + H2O → (9Z,12Z,15Z,18Z,21Z)-TPA + cholesterol + H+  (lysosome)
   Genes: LIPA or CEL
   KEGG R02115; MetaNetX MNXR107315

43. MAR03580, EC 3.1.1.13
   cholesterol-ester-6,9,12,15,18,21-tetra + H2O → (6Z,9Z,12Z,15Z,18Z,21Z)-THA + cholesterol + H+  (lysosome)
   Genes: LIPA or CEL
   KEGG R02115; MetaNetX MNXR107315

44. MAR03581, EC 3.1.1.13
   cholesterol-ester-4,7,10,13,16,19-doco + H2O → cholesterol + DHA + H+  (lysosome)
   Genes: LIPA or CEL
   KEGG R02115; MetaNetX MNXR107315

45. MAR03582, EC 3.1.1.13
   cholesterol-ester-11,14,17-eico + H2O → (11Z,14Z,17Z)-eicosatrienoic acid + cholesterol + H+  (lysosome)
   Genes: LIPA or CEL
   KEGG R02115; MetaNetX MNXR107315

46. MAR03583, EC 3.1.1.13
   cholesterol-ester-13,16,19-doco + H2O → 13,16,19-docosatrienoic acid + cholesterol + H+  (lysosome)
   Genes: LIPA or CEL
   KEGG R02115; MetaNetX MNXR107315

47. MAR03584, EC 3.1.1.13
   cholesterol-ester-10,13,16,19-docosa + H2O → 10,13,16,19-docosatetraenoic acid + cholesterol + H+  (lysosome)
   Genes: LIPA or CEL
   KEGG R02115; MetaNetX MNXR107315

48. MAR03585, EC 3.1.1.13
   cholesterol-ester-12,15,18,21-tetracosa + H2O → 12,15,18,21-tetracosatetraenoic acid + cholesterol + H+  (lysosome)
   Genes: LIPA or CEL
   KEGG R02115; MetaNetX MNXR107315

49. MAR03586, EC 3.1.1.13
   cholesterol-ester-lin + H2O → cholesterol + H+ + linoleate  (lysosome)
   Genes: LIPA or CEL
   Evidence: PMID 11230747, 8112342
   KEGG R02115; MetaNetX MNXR105448, MNXR107315

50. MAR03587, EC 3.1.1.13
   cholesterol-ester-gamma-lin + H2O → cholesterol + gamma-linolenate + H+  (lysosome)
   Genes: LIPA or CEL
   KEGG R02115; MetaNetX MNXR107315

51. MAR03588, EC 3.1.1.13
   cholesterol-ester-dihomo-gamma + H2O → cholesterol + dihomo-gamma-linolenate + H+  (lysosome)
   Genes: LIPA or CEL
   KEGG R02115; MetaNetX MNXR107315

52. MAR03589, EC 3.1.1.13
   cholesterol-ester-arach + H2O → arachidonate + cholesterol + H+  (lysosome)
   Genes: LIPA or CEL
   Evidence: PMID 11230747, 8112342
   KEGG R02115; MetaNetX MNXR105451, MNXR107315

53. MAR03590, EC 3.1.1.13
   cholesterol-ester-7,10,13,16-docosa + H2O → adrenic acid + cholesterol + H+  (lysosome)
   Genes: LIPA or CEL
   KEGG R02115; MetaNetX MNXR107315

54. MAR03591, EC 3.1.1.13
   cholesterol-ester-9,12,15,18-tetraco + H2O → (9Z,12Z,15Z,18Z)-TTA + cholesterol + H+  (lysosome)
   Genes: LIPA or CEL
   KEGG R02115; MetaNetX MNXR107315

55. MAR03592, EC 3.1.1.13
   cholesterol-ester-6,9,12,15,18-tetraco + H2O → (6Z,9Z,12Z,15Z,18Z)-TPA + cholesterol + H+  (lysosome)
   Genes: LIPA or CEL
   KEGG R02115; MetaNetX MNXR107315

56. MAR03593, EC 3.1.1.13
   cholesterol-ester-4,7,10,13,16-docosa + H2O → (4Z,7Z,10Z,13Z,16Z)-DPA + cholesterol + H+  (lysosome)
   Genes: LIPA or CEL
   KEGG R02115; MetaNetX MNXR107315

57. MAR03594, EC 3.1.1.13
   cholesterol-ester-11,14-eicosa + H2O → (11Z,14Z)-eicosadienoic acid + cholesterol + H+  (lysosome)
   Genes: LIPA or CEL
   KEGG R02115; MetaNetX MNXR107315

58. MAR03595, EC 3.1.1.13
   cholesterol-ester-13,16-docosa + H2O → (13Z,16Z)-docosadienoic acid + cholesterol + H+  (lysosome)
   Genes: LIPA or CEL
   KEGG R02115; MetaNetX MNXR107315

59. MAR03596, EC 3.1.1.13
   cholesterol-ester-10,13,16-docosa + H2O → 10,13,16-docosatriynoic acid + cholesterol + H+  (lysosome)
   Genes: LIPA or CEL
   KEGG R02115; MetaNetX MNXR107315

60. MAR03625, EC 2.3.1.26
   cholesterol + lauroyl-CoA → cholesterol-ester-laur + CoA  (endoplasmic reticulum)
   Genes: SOAT1 or SOAT2
   KEGG R01461; MetaNetX MNXR107008

61. MAR03684, EC 3.1.1.13
   cholesterol-ester-laur + H2O → cholesterol + H+ + lauric acid  (endoplasmic reticulum)
   Genes: LIPA or CEL
   KEGG R02115; MetaNetX MNXR107315 Closed in the default model.

62. MAR03626, EC 2.3.1.26
   cholesterol + tridecanoyl-CoA → cholesterol-ester-tridec + CoA  (endoplasmic reticulum)
   Genes: SOAT1 or SOAT2
   KEGG R01461; MetaNetX MNXR107008

63. MAR03685, EC 3.1.1.13
   cholesterol-ester-tridec + H2O → cholesterol + H+ + tridecylic acid  (endoplasmic reticulum)
   Genes: LIPA or CEL
   KEGG R02115; MetaNetX MNXR107315 Closed in the default model.

64. MAR03627, EC 2.3.1.26
   cholesterol + myristoyl-CoA → cholesterol-ester-myrist + CoA  (endoplasmic reticulum)
   Genes: SOAT1 or SOAT2
   KEGG R01461; MetaNetX MNXR107008

65. MAR03686, EC 3.1.1.13
   cholesterol-ester-myrist + H2O → cholesterol + H+ + myristic acid  (endoplasmic reticulum)
   Genes: LIPA or CEL
   KEGG R02115; MetaNetX MNXR107315 Closed in the default model.

66. MAR03628, EC 2.3.1.26
   (9E)-tetradecenoyl-CoA + cholesterol → cholesterol-ester-9-tetrade + CoA  (endoplasmic reticulum)
   Genes: SOAT1 or SOAT2
   KEGG R01461; MetaNetX MNXR107008

67. MAR03687, EC 3.1.1.13
   cholesterol-ester-9-tetrade + H2O → (9E)-tetradecenoic acid + cholesterol + H+  (endoplasmic reticulum)
   Genes: LIPA or CEL
   KEGG R02115; MetaNetX MNXR107315 Closed in the default model.

68. MAR03629, EC 2.3.1.26
   (7Z)-tetradecenoyl-CoA + cholesterol → cholesterol-ester-7-tetrade + CoA  (endoplasmic reticulum)
   Genes: SOAT1 or SOAT2
   KEGG R01461; MetaNetX MNXR107008

69. MAR03688, EC 3.1.1.13
   cholesterol-ester-7-tetrade + H2O → (7Z)-tetradecenoic acid + cholesterol + H+  (endoplasmic reticulum)
   Genes: LIPA or CEL
   KEGG R02115; MetaNetX MNXR107315 Closed in the default model.

70. MAR03630, EC 2.3.1.26
   5-tetradecenoyl-CoA + cholesterol → cholesterol-ester-5-tetra + CoA  (endoplasmic reticulum)
   Genes: SOAT1 or SOAT2
   KEGG R01461; MetaNetX MNXR107008

71. MAR03689, EC 3.1.1.13
   cholesterol-ester-5-tetra + H2O → cholesterol + H+ + physeteric acid  (endoplasmic reticulum)
   Genes: LIPA or CEL
   KEGG R02115; MetaNetX MNXR107315 Closed in the default model.

72. MAR03631, EC 2.3.1.26
   cholesterol + pentadecanoyl-CoA → cholesterol-ester-penta + CoA  (endoplasmic reticulum)
   Genes: SOAT1 or SOAT2
   KEGG R01461; MetaNetX MNXR107008

73. MAR03690, EC 3.1.1.13
   cholesterol-ester-penta + H2O → cholesterol + H+ + pentadecylic acid  (endoplasmic reticulum)
   Genes: LIPA or CEL
   KEGG R02115; MetaNetX MNXR107315 Closed in the default model.

74. MAR03632, EC 2.3.1.26
   cholesterol + palmitoyl-CoA → cholesterol-ester-palm + CoA  (endoplasmic reticulum)
   Genes: SOAT1 or SOAT2
   Evidence: PMID 2760547, 7822296, 9242919
   KEGG R01461; MetaNetX MNXR105438, MNXR107008

75. MAR03691, EC 3.1.1.13
   cholesterol-ester-palm + H2O → cholesterol + H+ + palmitate  (endoplasmic reticulum)
   Genes: LIPA or CEL
   Evidence: PMID 11230747, 8112342
   KEGG R02115; MetaNetX MNXR105445, MNXR107315 Closed in the default model.

76. MAR03633, EC 2.3.1.26
   7-hexadecenoyl-CoA + cholesterol → cholesterol-ester-7-hexa + CoA  (endoplasmic reticulum)
   Genes: SOAT1 or SOAT2
   KEGG R01461; MetaNetX MNXR107008

77. MAR03692, EC 3.1.1.13
   cholesterol-ester-7-hexa + H2O → 7-palmitoleic acid + cholesterol + H+  (endoplasmic reticulum)
   Genes: LIPA or CEL
   KEGG R02115; MetaNetX MNXR107315 Closed in the default model.

78. MAR03634, EC 2.3.1.26
   cholesterol + palmitoleoyl-CoA → cholesterol-ester-palmn + CoA  (endoplasmic reticulum)
   Genes: SOAT1 or SOAT2
   Evidence: PMID 2760547, 7822296, 9242919
   KEGG R01461; MetaNetX MNXR105439, MNXR107008

79. MAR03693, EC 3.1.1.13
   cholesterol-ester-palmn + H2O → cholesterol + H+ + palmitolate  (endoplasmic reticulum)
   Genes: LIPA or CEL
   Evidence: PMID 11230747, 8112342
   KEGG R02115; MetaNetX MNXR105446, MNXR107315 Closed in the default model.

80. MAR03635, EC 2.3.1.26
   cholesterol + heptadecanoyl-CoA → cholesterol-ester-hepta + CoA  (endoplasmic reticulum)
   Genes: SOAT1 or SOAT2
   KEGG R01461; MetaNetX MNXR107008

81. MAR03694, EC 3.1.1.13
   cholesterol-ester-hepta + H2O → cholesterol + H+ + margaric acid  (endoplasmic reticulum)
   Genes: LIPA or CEL
   KEGG R02115; MetaNetX MNXR107315 Closed in the default model.

82. MAR03636, EC 2.3.1.26
   (10Z)-heptadecenoyl-CoA + cholesterol → cholesterol-ester-10-hepta + CoA  (endoplasmic reticulum)
   Genes: SOAT1 or SOAT2
   KEGG R01461; MetaNetX MNXR107008

83. MAR03695, EC 3.1.1.13
   cholesterol-ester-10-hepta + H2O → (10Z)-heptadecenoic acid + cholesterol + H+  (endoplasmic reticulum)
   Genes: LIPA or CEL
   KEGG R02115; MetaNetX MNXR107315 Closed in the default model.

84. MAR03637, EC 2.3.1.26
   9-heptadecenoyl-CoA + cholesterol → cholesterol-ester-9-heptade + CoA  (endoplasmic reticulum)
   Genes: SOAT1 or SOAT2
   KEGG R01461; MetaNetX MNXR107008

85. MAR03696, EC 3.1.1.13
   cholesterol-ester-9-heptade + H2O → 9-heptadecylenic acid + cholesterol + H+  (endoplasmic reticulum)
   Genes: LIPA or CEL
   KEGG R02115; MetaNetX MNXR107315 Closed in the default model.

86. MAR03638, EC 2.3.1.26
   cholesterol + stearoyl-CoA → cholesterol-ester-stea + CoA  (endoplasmic reticulum)
   Genes: SOAT1 or SOAT2
   Evidence: PMID 2760547, 7822296, 9242919
   KEGG R01461; MetaNetX MNXR107008

87. MAR03697, EC 3.1.1.13
   cholesterol-ester-stea + H2O → cholesterol + H+ + stearate  (endoplasmic reticulum)
   Genes: LIPA or CEL
   Evidence: PMID 11230747, 8112342
   KEGG R02115; MetaNetX MNXR107315 Closed in the default model.

88. MAR03639, EC 2.3.1.26
   (13Z)-octadecenoyl-CoA + cholesterol → cholesterol-ester-13-octade + CoA  (endoplasmic reticulum)
   Genes: SOAT1 or SOAT2
   KEGG R01461; MetaNetX MNXR107008

89. MAR03698, EC 3.1.1.13
   cholesterol-ester-13-octade + H2O → (13Z)-octadecenoic acid + cholesterol + H+  (endoplasmic reticulum)
   Genes: LIPA or CEL
   KEGG R02115; MetaNetX MNXR107315 Closed in the default model.

90. MAR03640, EC 2.3.1.26
   cholesterol + cis-vaccenoyl-CoA → cholesterol-ester-cis-vac + CoA  (endoplasmic reticulum)
   Genes: SOAT1 or SOAT2
   KEGG R01461; MetaNetX MNXR107008

91. MAR03699, EC 3.1.1.13
   cholesterol-ester-cis-vac + H2O → cholesterol + cis-vaccenic acid + H+  (endoplasmic reticulum)
   Genes: LIPA or CEL
   KEGG R02115; MetaNetX MNXR107315 Closed in the default model.

92. MAR03641, EC 2.3.1.26
   cholesterol + oleoyl-CoA → cholesterol-ester-ol + CoA  (endoplasmic reticulum)
   Genes: SOAT1 or SOAT2
   Evidence: PMID 2760547, 7822296, 9242919
   KEGG R01461; MetaNetX MNXR105440, MNXR107008

93. MAR03700, EC 3.1.1.13
   cholesterol-ester-ol + H2O → cholesterol + H+ + oleate  (endoplasmic reticulum)
   Genes: LIPA or CEL
   Evidence: PMID 11230747, 8112342
   KEGG R02115; MetaNetX MNXR105447, MNXR107315 Closed in the default model.

94. MAR03642, EC 2.3.1.26
   (9E)-octadecenoyl-CoA + cholesterol → cholesterol-ester-9-octa + CoA  (endoplasmic reticulum)
   Genes: SOAT1 or SOAT2
   KEGG R01461; MetaNetX MNXR107008

95. MAR03701, EC 3.1.1.13
   cholesterol-ester-9-octa + H2O → cholesterol + elaidate + H+  (endoplasmic reticulum)
   Genes: LIPA or CEL
   KEGG R02115; MetaNetX MNXR107315 Closed in the default model.

96. MAR03643, EC 2.3.1.26
   (7Z)-octadecenoyl-CoA + cholesterol → cholesterol-ester-7-octade + CoA  (endoplasmic reticulum)
   Genes: SOAT1 or SOAT2
   KEGG R01461; MetaNetX MNXR107008

97. MAR03644, EC 2.3.1.26
   (6Z,9Z)-octadecadienoyl-CoA + cholesterol → cholesterol-ester-6,9-octa + CoA  (endoplasmic reticulum)
   Genes: SOAT1 or SOAT2
   KEGG R01461; MetaNetX MNXR107008

98. MAR03703, EC 3.1.1.13
   cholesterol-ester-6,9-octa + H2O → (6Z,9Z)-octadecadienoic acid + cholesterol + H+  (endoplasmic reticulum)
   Genes: LIPA or CEL
   KEGG R02115; MetaNetX MNXR107315 Closed in the default model.

99. MAR03645, EC 2.3.1.26
   cholesterol + nonadecanoyl-CoA → cholesterol-ester-nanode + CoA  (endoplasmic reticulum)
   Genes: SOAT1 or SOAT2
   KEGG R01461; MetaNetX MNXR107008

100. MAR03704, EC 3.1.1.13
   cholesterol-ester-nanode + H2O → cholesterol + H+ + nonadecylic acid  (endoplasmic reticulum)
   Genes: LIPA or CEL
   KEGG R02115; MetaNetX MNXR107315 Closed in the default model.

101. MAR03646, EC 2.3.1.26
   cholesterol + eicosanoyl-CoA → cholesterol-ester-eico + CoA  (endoplasmic reticulum)
   Genes: SOAT1 or SOAT2
   KEGG R01461; MetaNetX MNXR107008

102. MAR03705, EC 3.1.1.13
   cholesterol-ester-eico + H2O → cholesterol + eicosanoate + H+  (endoplasmic reticulum)
   Genes: LIPA or CEL
   KEGG R02115; MetaNetX MNXR107315 Closed in the default model.

103. MAR03647, EC 2.3.1.26
   (13Z)-eicosenoyl-CoA + cholesterol → cholesterol-ester-13-eicose + CoA  (endoplasmic reticulum)
   Genes: SOAT1 or SOAT2
   KEGG R01461; MetaNetX MNXR107008

104. MAR03706, EC 3.1.1.13
   cholesterol-ester-13-eicose + H2O → (13Z)-eicosenoic acid + cholesterol + H+  (endoplasmic reticulum)
   Genes: LIPA or CEL
   KEGG R02115; MetaNetX MNXR107315 Closed in the default model.

105. MAR03648, EC 2.3.1.26
   (11Z)-eicosenoyl-CoA + cholesterol → cholesterol-ester-11-eico + CoA  (endoplasmic reticulum)
   Genes: SOAT1 or SOAT2
   KEGG R01461; MetaNetX MNXR107008

106. MAR03707, EC 3.1.1.13
   cholesterol-ester-11-eico + H2O → cholesterol + cis-gondoic acid + H+  (endoplasmic reticulum)
   Genes: LIPA or CEL
   KEGG R02115; MetaNetX MNXR107315 Closed in the default model.

107. MAR03649, EC 2.3.1.26
   9-eicosenoyl-CoA + cholesterol → cholesterol-ester-9-eicose + CoA  (endoplasmic reticulum)
   Genes: SOAT1 or SOAT2
   KEGG R01461; MetaNetX MNXR107008

108. MAR03708, EC 3.1.1.13
   cholesterol-ester-9-eicose + H2O → 9-eicosenoic acid + cholesterol + H+  (endoplasmic reticulum)
   Genes: LIPA or CEL
   KEGG R02115; MetaNetX MNXR107315 Closed in the default model.

109. MAR03650, EC 2.3.1.26
   (8Z,11Z)-eicosadienoyl-CoA + cholesterol → cholesterol-ester-8,11-eico + CoA  (endoplasmic reticulum)
   Genes: SOAT1 or SOAT2
   KEGG R01461; MetaNetX MNXR107008

110. MAR03709, EC 3.1.1.13
   cholesterol-ester-8,11-eico + H2O → 8,11-eicosadienoic acid + cholesterol + H+  (endoplasmic reticulum)
   Genes: LIPA or CEL
   KEGG R02115; MetaNetX MNXR107315 Closed in the default model.

111. MAR03651, EC 2.3.1.26
   (5Z,8Z,11Z)-eicosatrienoyl-CoA + cholesterol → cholesterol-ester-5,8,11-eico + CoA  (endoplasmic reticulum)
   Genes: SOAT1 or SOAT2
   KEGG R01461; MetaNetX MNXR107008

112. MAR03710, EC 3.1.1.13
   cholesterol-ester-5,8,11-eico + H2O → cholesterol + H+ + mead acid  (endoplasmic reticulum)
   Genes: LIPA or CEL
   KEGG R02115; MetaNetX MNXR107315 Closed in the default model.

113. MAR03652, EC 2.3.1.26
   cholesterol + heneicosanoyl-CoA → cholesterol-ester-heneico + CoA  (endoplasmic reticulum)
   Genes: SOAT1 or SOAT2
   KEGG R01461; MetaNetX MNXR107008

114. MAR03711, EC 3.1.1.13
   cholesterol-ester-heneico + H2O → cholesterol + H+ + henicosanoic acid  (endoplasmic reticulum)
   Genes: LIPA or CEL
   KEGG R02115; MetaNetX MNXR107315 Closed in the default model.

115. MAR03653, EC 2.3.1.26
   cholesterol + docosanoyl-CoA → cholesterol-ester-docosa + CoA  (endoplasmic reticulum)
   Genes: SOAT1 or SOAT2
   KEGG R01461; MetaNetX MNXR107008

116. MAR03712, EC 3.1.1.13
   cholesterol-ester-docosa + H2O → behenic acid + cholesterol + H+  (endoplasmic reticulum)
   Genes: LIPA or CEL
   KEGG R02115; MetaNetX MNXR107315 Closed in the default model.

117. MAR03654, EC 2.3.1.26
   (13Z)-docosenoyl-CoA + cholesterol → cholesterol-ester-13-docose + CoA  (endoplasmic reticulum)
   Genes: SOAT1 or SOAT2
   KEGG R01461; MetaNetX MNXR107008

118. MAR03713, EC 3.1.1.13
   cholesterol-ester-13-docose + H2O → cholesterol + cis-erucic acid + H+  (endoplasmic reticulum)
   Genes: LIPA or CEL
   KEGG R02115; MetaNetX MNXR107315 Closed in the default model.

119. MAR03655, EC 2.3.1.26
   (11Z)-docosenoyl-CoA + cholesterol → cholesterol-ester-11-docose + CoA  (endoplasmic reticulum)
   Genes: SOAT1 or SOAT2
   KEGG R01461; MetaNetX MNXR107008

120. MAR03714, EC 3.1.1.13
   cholesterol-ester-11-docose + H2O → cholesterol + cis-cetoleic acid + H+  (endoplasmic reticulum)
   Genes: LIPA or CEL
   KEGG R02115; MetaNetX MNXR107315 Closed in the default model.

121. MAR03656, EC 2.3.1.26
   cholesterol + tricosanoyl-CoA → cholesterol-ester-trico + CoA  (endoplasmic reticulum)
   Genes: SOAT1 or SOAT2
   KEGG R01461; MetaNetX MNXR107008

122. MAR03715, EC 3.1.1.13
   cholesterol-ester-trico + H2O → cholesterol + H+ + tricosanoic acid  (endoplasmic reticulum)
   Genes: LIPA or CEL
   KEGG R02115; MetaNetX MNXR107315 Closed in the default model.

123. MAR03657, EC 2.3.1.26
   cholesterol + tetracosanoyl-CoA → cholesterol-ester-tetraco + CoA  (endoplasmic reticulum)
   Genes: SOAT1 or SOAT2
   KEGG R01461; MetaNetX MNXR107008

124. MAR03716, EC 3.1.1.13
   cholesterol-ester-tetraco + H2O → cholesterol + H+ + lignocerate  (endoplasmic reticulum)
   Genes: LIPA or CEL
   KEGG R02115; MetaNetX MNXR107315 Closed in the default model.

125. MAR03658, EC 2.3.1.26
   (15Z)-tetracosenoyl-CoA + cholesterol → cholesterol-ester-15-tetra + CoA  (endoplasmic reticulum)
   Genes: SOAT1 or SOAT2
   KEGG R01461; MetaNetX MNXR107008

126. MAR03717, EC 3.1.1.13
   cholesterol-ester-15-tetra + H2O → cholesterol + H+ + nervonic acid  (endoplasmic reticulum)
   Genes: LIPA or CEL
   KEGG R02115; MetaNetX MNXR107315 Closed in the default model.

127. MAR03659, EC 2.3.1.26
   cholesterol + hexacosanoyl-CoA → cholesterol-ester-hexacosa + CoA  (endoplasmic reticulum)
   Genes: SOAT1 or SOAT2
   KEGG R01461; MetaNetX MNXR107008

128. MAR03718, EC 3.1.1.13
   cholesterol-ester-hexacosa + H2O → cerotic acid + cholesterol + H+  (endoplasmic reticulum)
   Genes: LIPA or CEL
   KEGG R02115; MetaNetX MNXR107315 Closed in the default model.

129. MAR03660, EC 2.3.1.26
   cholesterol + hexacosenoyl-CoA → cholesterol-ester-hexecose + CoA  (endoplasmic reticulum)
   Genes: SOAT1 or SOAT2
   KEGG R01461; MetaNetX MNXR107008

130. MAR03719, EC 3.1.1.13
   cholesterol-ester-hexecose + H2O → cholesterol + H+ + ximenic acid  (endoplasmic reticulum)
   Genes: LIPA or CEL
   KEGG R02115; MetaNetX MNXR107315 Closed in the default model.

131. MAR03661, EC 2.3.1.26
   cholesterol + linolenoyl-CoA → cholesterol-ester-linolen + CoA  (endoplasmic reticulum)
   Genes: SOAT1 or SOAT2
   Evidence: PMID 2760547, 7822296, 9242919
   KEGG R01461; MetaNetX MNXR105442, MNXR107008

132. MAR03720, EC 3.1.1.13
   cholesterol-ester-linolen + H2O → cholesterol + H+ + linolenate  (endoplasmic reticulum)
   Genes: LIPA or CEL
   Evidence: PMID 11230747, 8112342
   KEGG R02115; MetaNetX MNXR105449, MNXR107315 Closed in the default model.

133. MAR03662, EC 2.3.1.26
   (6Z,9Z,12Z,15Z)-octadecatetraenoyl-CoA + cholesterol → cholesterol-ester-6,9,12,15-octa + CoA  (endoplasmic reticulum)
   Genes: SOAT1 or SOAT2
   KEGG R01461; MetaNetX MNXR107008

134. MAR03721, EC 3.1.1.13
   cholesterol-ester-6,9,12,15-octa + H2O → cholesterol + H+ + stearidonic acid  (endoplasmic reticulum)
   Genes: LIPA or CEL
   KEGG R02115; MetaNetX MNXR107315 Closed in the default model.

135. MAR03663, EC 2.3.1.26
   (8Z,11Z,14Z,17Z)-eicosatetraenoyl-CoA + cholesterol → cholesterol-ester-8,11,14,17-eico + CoA  (endoplasmic reticulum)
   Genes: SOAT1 or SOAT2
   KEGG R01461; MetaNetX MNXR107008

136. MAR03722, EC 3.1.1.13
   cholesterol-ester-8,11,14,17-eico + H2O → cholesterol + H+ + omega-3-arachidonic acid  (endoplasmic reticulum)
   Genes: LIPA or CEL
   KEGG R02115; MetaNetX MNXR107315 Closed in the default model.

137. MAR03664, EC 2.3.1.26
   (5Z,8Z,11Z,14Z,17Z)-eicosapentaenoyl-CoA + cholesterol → cholesterol-ester-5,8,11,14,17-eico + CoA  (endoplasmic reticulum)
   Genes: SOAT1 or SOAT2
   KEGG R01461; MetaNetX MNXR107008

138. MAR03723, EC 3.1.1.13
   cholesterol-ester-5,8,11,14,17-eico + H2O → cholesterol + EPA + H+  (endoplasmic reticulum)
   Genes: LIPA or CEL
   KEGG R02115; MetaNetX MNXR107315 Closed in the default model.

139. MAR03665, EC 2.3.1.26
   (7Z,10Z,13Z,16Z,19Z)-docosapentaenoyl-CoA + cholesterol → cholesterol-ester-7,10,13,16,19-docosa + CoA  (endoplasmic reticulum)
   Genes: SOAT1 or SOAT2
   KEGG R01461; MetaNetX MNXR107008

140. MAR03724, EC 3.1.1.13
   cholesterol-ester-7,10,13,16,19-docosa + H2O → cholesterol + DPA + H+  (endoplasmic reticulum)
   Genes: LIPA or CEL
   KEGG R02115; MetaNetX MNXR107315 Closed in the default model.

141. MAR03666, EC 2.3.1.26
   (9Z,12Z,15Z,18Z,21Z)-tetracosapentaenoyl-CoA + cholesterol → cholesterol-ester-9,12,15,18,21-tetra + CoA  (endoplasmic reticulum)
   Genes: SOAT1 or SOAT2
   KEGG R01461; MetaNetX MNXR107008

142. MAR03725, EC 3.1.1.13
   cholesterol-ester-9,12,15,18,21-tetra + H2O → (9Z,12Z,15Z,18Z,21Z)-TPA + cholesterol + H+  (endoplasmic reticulum)
   Genes: LIPA or CEL
   KEGG R02115; MetaNetX MNXR107315 Closed in the default model.

143. MAR03667, EC 2.3.1.26
   (6Z,9Z,12Z,15Z,18Z,21Z)-tetracosahexaenoyl-CoA + cholesterol → cholesterol-ester-6,9,12,15,18,21-tetra + CoA  (endoplasmic reticulum)
   Genes: SOAT1 or SOAT2
   KEGG R01461; MetaNetX MNXR107008

144. MAR03726, EC 3.1.1.13
   cholesterol-ester-6,9,12,15,18,21-tetra + H2O → (6Z,9Z,12Z,15Z,18Z,21Z)-THA + cholesterol + H+  (endoplasmic reticulum)
   Genes: LIPA or CEL
   KEGG R02115; MetaNetX MNXR107315 Closed in the default model.

145. MAR03668, EC 2.3.1.26
   (4Z,7Z,10Z,13Z,16Z,19Z)-docosahexaenoyl-CoA + cholesterol → cholesterol-ester-4,7,10,13,16,19-doco + CoA  (endoplasmic reticulum)
   Genes: SOAT1 or SOAT2
   KEGG R01461; MetaNetX MNXR107008

146. MAR03727, EC 3.1.1.13
   cholesterol-ester-4,7,10,13,16,19-doco + H2O → cholesterol + DHA + H+  (endoplasmic reticulum)
   Genes: LIPA or CEL
   KEGG R02115; MetaNetX MNXR107315 Closed in the default model.

147. MAR03669, EC 2.3.1.26
   (11Z,14Z,17Z)-eicosatrienoyl-CoA + cholesterol → cholesterol-ester-11,14,17-eico + CoA  (endoplasmic reticulum)
   Genes: SOAT1 or SOAT2
   KEGG R01461; MetaNetX MNXR107008

148. MAR03728, EC 3.1.1.13
   cholesterol-ester-11,14,17-eico + H2O → (11Z,14Z,17Z)-eicosatrienoic acid + cholesterol + H+  (endoplasmic reticulum)
   Genes: LIPA or CEL
   KEGG R02115; MetaNetX MNXR107315 Closed in the default model.

149. MAR03670, EC 2.3.1.26
   13,16,19-docosatrienoyl-CoA + cholesterol → cholesterol-ester-13,16,19-doco + CoA  (endoplasmic reticulum)
   Genes: SOAT1 or SOAT2
   KEGG R01461; MetaNetX MNXR107008

150. MAR03729, EC 3.1.1.13
   cholesterol-ester-13,16,19-doco + H2O → 13,16,19-docosatrienoic acid + cholesterol + H+  (endoplasmic reticulum)
   Genes: LIPA or CEL
   KEGG R02115; MetaNetX MNXR107315 Closed in the default model.

151. MAR03671, EC 2.3.1.26
   10,13,16,19-docosatetraenoyl-CoA + cholesterol → cholesterol-ester-10,13,16,19-docosa + CoA  (endoplasmic reticulum)
   Genes: SOAT1 or SOAT2
   KEGG R01461; MetaNetX MNXR107008

152. MAR03672, EC 2.3.1.26
   12,15,18,21-tetracosatetraenoyl-CoA + cholesterol → cholesterol-ester-12,15,18,21-tetracosa + CoA  (endoplasmic reticulum)
   Genes: SOAT1 or SOAT2
   KEGG R01461; MetaNetX MNXR107008

153. MAR03673, EC 2.3.1.26
   cholesterol + linoleoyl-CoA → cholesterol-ester-lin + CoA  (endoplasmic reticulum)
   Genes: SOAT1 or SOAT2
   Evidence: PMID 2760547, 7822296, 9242919
   KEGG R01461; MetaNetX MNXR105441, MNXR107008

154. MAR03732, EC 3.1.1.13
   cholesterol-ester-lin + H2O → cholesterol + H+ + linoleate  (endoplasmic reticulum)
   Genes: LIPA or CEL
   Evidence: PMID 11230747, 8112342
   KEGG R02115; MetaNetX MNXR105448, MNXR107315 Closed in the default model.

155. MAR03674, EC 2.3.1.26
   cholesterol + gamma-linolenoyl-CoA → cholesterol-ester-gamma-lin + CoA  (endoplasmic reticulum)
   Genes: SOAT1 or SOAT2
   Evidence: PMID 2760547, 7822296, 9242919
   KEGG R01461; MetaNetX MNXR105443, MNXR107008

156. MAR03733, EC 3.1.1.13
   cholesterol-ester-gamma-lin + H2O → cholesterol + gamma-linolenate + H+  (endoplasmic reticulum)
   Genes: LIPA or CEL
   Evidence: PMID 11230747, 8112342
   KEGG R02115; MetaNetX MNXR105450, MNXR107315 Closed in the default model.

157. MAR03675, EC 2.3.1.26
   cholesterol + dihomo-gamma-linolenoyl-CoA → cholesterol-ester-dihomo-gamma + CoA  (endoplasmic reticulum)
   Genes: SOAT1 or SOAT2
   KEGG R01461; MetaNetX MNXR107008

158. MAR03734, EC 3.1.1.13
   cholesterol-ester-dihomo-gamma + H2O → cholesterol + dihomo-gamma-linolenate + H+  (endoplasmic reticulum)
   Genes: LIPA or CEL
   KEGG R02115; MetaNetX MNXR107315 Closed in the default model.

159. MAR03676, EC 2.3.1.26
   arachidonyl-CoA + cholesterol → cholesterol-ester-arach + CoA  (endoplasmic reticulum)
   Genes: SOAT1 or SOAT2
   Evidence: PMID 2760547, 7822296, 9242919
   KEGG R01461; MetaNetX MNXR105444, MNXR107008

160. MAR03735, EC 3.1.1.13
   cholesterol-ester-arach + H2O → arachidonate + cholesterol + H+  (endoplasmic reticulum)
   Genes: LIPA or CEL
   Evidence: PMID 11230747, 8112342
   KEGG R02115; MetaNetX MNXR105451, MNXR107315 Closed in the default model.

161. MAR03677, EC 2.3.1.26
   (7Z,10Z,13Z,16Z)-docosatetraenoyl-CoA + cholesterol → cholesterol-ester-7,10,13,16-docosa + CoA  (endoplasmic reticulum)
   Genes: SOAT1 or SOAT2
   KEGG R01461; MetaNetX MNXR107008

162. MAR03736, EC 3.1.1.13
   cholesterol-ester-7,10,13,16-docosa + H2O → adrenic acid + cholesterol + H+  (endoplasmic reticulum)
   Genes: LIPA or CEL
   KEGG R02115; MetaNetX MNXR107315 Closed in the default model.

163. MAR03678, EC 2.3.1.26
   (9Z,12Z,15Z,18Z)-tetracosatetraenoyl-CoA + cholesterol → cholesterol-ester-9,12,15,18-tetraco + CoA  (endoplasmic reticulum)
   Genes: SOAT1 or SOAT2
   KEGG R01461; MetaNetX MNXR107008

164. MAR03737, EC 3.1.1.13
   cholesterol-ester-9,12,15,18-tetraco + H2O → (9Z,12Z,15Z,18Z)-TTA + cholesterol + H+  (endoplasmic reticulum)
   Genes: LIPA or CEL
   KEGG R02115; MetaNetX MNXR107315 Closed in the default model.

165. MAR03679, EC 2.3.1.26
   (6Z,9Z,12Z,15Z,18Z)-tetracosapentaenoyl-CoA + cholesterol → cholesterol-ester-6,9,12,15,18-tetraco + CoA  (endoplasmic reticulum)
   Genes: SOAT1 or SOAT2
   KEGG R01461; MetaNetX MNXR107008

166. MAR03738, EC 3.1.1.13
   cholesterol-ester-6,9,12,15,18-tetraco + H2O → (6Z,9Z,12Z,15Z,18Z)-TPA + cholesterol + H+  (endoplasmic reticulum)
   Genes: LIPA or CEL
   KEGG R02115; MetaNetX MNXR107315 Closed in the default model.

167. MAR03680, EC 2.3.1.26
   (4Z,7Z,10Z,13Z,16Z)-docosapentaenoyl-CoA + cholesterol → cholesterol-ester-4,7,10,13,16-docosa + CoA  (endoplasmic reticulum)
   Genes: SOAT1 or SOAT2
   KEGG R01461; MetaNetX MNXR107008

168. MAR03739, EC 3.1.1.13
   cholesterol-ester-4,7,10,13,16-docosa + H2O → (4Z,7Z,10Z,13Z,16Z)-DPA + cholesterol + H+  (endoplasmic reticulum)
   Genes: LIPA or CEL
   KEGG R02115; MetaNetX MNXR107315 Closed in the default model.

169. MAR03681, EC 2.3.1.26
   (11Z,14Z)-eicosadienoyl-CoA + cholesterol → cholesterol-ester-11,14-eicosa + CoA  (endoplasmic reticulum)
   Genes: SOAT1 or SOAT2
   KEGG R01461; MetaNetX MNXR107008

170. MAR03740, EC 3.1.1.13
   cholesterol-ester-11,14-eicosa + H2O → (11Z,14Z)-eicosadienoic acid + cholesterol + H+  (endoplasmic reticulum)
   Genes: LIPA or CEL
   KEGG R02115; MetaNetX MNXR107315 Closed in the default model.

171. MAR03682, EC 2.3.1.26
   (13Z,16Z)-docosadienoyl-CoA + cholesterol → cholesterol-ester-13,16-docosa + CoA  (endoplasmic reticulum)
   Genes: SOAT1 or SOAT2
   KEGG R01461; MetaNetX MNXR107008

172. MAR03741, EC 3.1.1.13
   cholesterol-ester-13,16-docosa + H2O → (13Z,16Z)-docosadienoic acid + cholesterol + H+  (endoplasmic reticulum)
   Genes: LIPA or CEL
   KEGG R02115; MetaNetX MNXR107315 Closed in the default model.

173. MAR03683, EC 2.3.1.26
   10,13,16-docosatrienoyl-CoA + cholesterol → cholesterol-ester-10,13,16-docosa + CoA  (endoplasmic reticulum)
   Genes: SOAT1 or SOAT2
   KEGG R01461; MetaNetX MNXR107008

Genes: LIPA, CEL, SOAT1, SOAT2